One subsystem of Model Exported from COBRA Toolbox (emilpaulitz/PCM), a genome-scale metabolic model of an organism or community that the file does not name: 4 reactions and 10 genes.

1. uroporphyrinogen III decarboxylase d0, EC 4.1.1.37
   4 H+, proton + Uroporphyrinogen_III → 4 CO2, carbon dioxide + Coproporphyrinogen_III  (chloroplast)
   Genes: IHE45_05G119600 or IHE45_07G105500 or lcl_JAFBII010000007.1_prot_KAH7677768.1_1560 or lcl_JAFBII010000007.1_prot_KAH7677769.1_1559

2. coproporphyrinogen III oxidase d0, EC 1.3.3.3
   O2, oxygen + 2 H+, proton + Coproporphyrinogen_III → 2 H2O, water + 2 CO2, carbon dioxide + Protoporphyrinogen_IX  (chloroplast)
   Genes: IHE45_12G038900 or lcl_JAFBII010000012.1_prot_KAH7667111.1_614 or lcl_JAFBII010000012.1_prot_KAH7667112.1_613

3. protoporphyrinogen-IX:oxygen oxidoreductase, EC 1.3.3.4
   3 O2, oxygen + Protoporphyrinogen_IX → 3 Hydrogen peroxide + Protoporphyrin  (chloroplast)
   Genes: IHE45_07G003100

4. magnesium-protoporphyrin IX monomethyl ester (oxidative) cyclase, EC 1.14.13.81
   NADPH + O2, oxygen + H+, proton + 13(1)-Hydroxy-magnesium-protoporphyrin IX 13-monomethyl ester → 2 H2O, water + NADP+ + 13(1)-Oxo-magnesium-protoporphyrin IX 13-monomethyl ester  (chloroplast)
   Genes: IHE45_07G081200 or lcl_JAFBII010000007.1_prot_KAH7677393.1_1184

Subsystem: MetaCyc:3,8-divinyl-chlorophyllide a biosynthesis I (aerobic, light-dependent)